One subsystem of The Consensus Genome-Scale Metabolic Model of Yeast (rpazuki/Organisms-Of-Interest), a genome-scale metabolic model of an organism or community that the file does not name: 47 reactions and 30 genes.

reaction | equation | compartment | EC | gene rule | PMID
2,3-diketo-5-methylthio-1-phosphopentane degradation reaction | 5-(methylsulfanyl)-2,3-dioxopentyl phosphate + 3 H2O -> 4-methylthio-2-oxobutanoate + formate + 6 H+ + phosphate | cytoplasm | 1.13.11.54, 3.1.3.77 | YEL038W [Fusarium_graminearum@Seq_8698] and YMR009W [Fusarium_graminearum@Seq_12121] | 14506228
2-oxo-4-methyl-3-carboxypentanoate decarboxylation | (2S)-2-isopropyl-3-oxosuccinate + H+ -> 4-methyl-2-oxopentanoate + carbon dioxide | cytoplasm | 2.6.1.42 | YHR208W [Fusarium_graminearum@Seq_8285] | -
leucine transaminase | 2-oxoglutarate + L-leucine <-> 4-methyl-2-oxopentanoate + L-glutamate | cytoplasm | 2.6.1.42 | YHR208W [Fusarium_graminearum@Seq_8285] | 9748245
2-aminoadipate transaminase | 2-oxoadipic acid + L-glutamate <-> 2-oxoglutarate + L-2-aminoadipate | cytoplasm | 2.6.1.39, 2.6.1.57, 2.6.1.7 | YER152C [Fusarium_graminearum@Seq_8176] or YGL202W [Fusarium_graminearum@Seq_5200] or YJL060W [Fusarium_graminearum@Seq_7593] | 10714900, 19342587
aspartate transaminase | 2-oxoglutarate + L-aspartate <-> L-glutamate + oxaloacetate | cytoplasm | 2.6.1.1 | YLR027C [Fusarium_graminearum@Seq_6392] or YKL106W [Fusarium_graminearum@Seq_10469] | 1859361
gamma-glutamylcysteine synthetase | ATP + L-cysteine + L-glutamate -> ADP + H+ + L-gamma-glutamyl-L-cysteine + phosphate | cytoplasm | 6.3.2.2 | YJL101C [Fusarium_graminearum@Seq_6394] | -
glutathione synthetase | ATP + L-gamma-glutamyl-L-cysteine + L-glycine -> ADP + glutathione + H+ + phosphate | cytoplasm | 6.3.2.3 | YOL049W [Fusarium_graminearum@Seq_2419] | -
isoleucine transaminase | 2-oxoglutarate + L-isoleucine <-> (S)-3-methyl-2-oxopentanoate + L-glutamate | cytoplasm | 2.6.1.42 | YHR208W [Fusarium_graminearum@Seq_8285] | 8798704
phenylalanine transaminase | 2-oxoglutarate + L-phenylalanine <-> keto-phenylpyruvate + L-glutamate | cytoplasm | 2.6.1.39, 2.6.1.57 | YGL202W [Fusarium_graminearum@Seq_5200] | 9491082, 9491083
tyrosine transaminase | 3-(4-hydroxyphenyl)pyruvate + L-glutamate <-> 2-oxoglutarate + L-tyrosine | cytoplasm | 2.6.1.39, 2.6.1.57 | YGL202W [Fusarium_graminearum@Seq_5200] | 9491082, 9491083
L-erythro-4-hydroxyglutamate:2-oxoglutarate aminotransferase | 2-oxoglutarate + erythro-4-hydroxy-L-glutamic acid -> 4-hydroxy-2-oxoglutarate + L-glutamate | cytoplasm | 2.6.1.1 | YLR027C [Fusarium_graminearum@Seq_6392] | -
valine transaminase | 2-oxoglutarate + L-valine <-> 3-methyl-2-oxobutanoate + L-glutamate | cytoplasm | 2.6.1.42 | YHR208W [Fusarium_graminearum@Seq_8285] | 9748245
tryptophan transaminase | 2-oxoglutarate + L-tryptophan -> indole-3-pyruvate + L-glutamate | cytoplasm | 2.6.1.39, 2.6.1.57 | YGL202W [Fusarium_graminearum@Seq_5200] | 9491082, 9491083
2-oxo-4-methyl-3-carboxypentanoate decarboxylation | (2S)-2-isopropyl-3-oxosuccinate + H+ -> 4-methyl-2-oxopentanoate + carbon dioxide | mitochondrion | 2.6.1.42 | YHR208W [Fusarium_graminearum@Seq_8285] | -
leucine transaminase | 2-oxoglutarate + L-leucine <-> 4-methyl-2-oxopentanoate + L-glutamate | mitochondrion | 2.6.1.42 | YHR208W [Fusarium_graminearum@Seq_8285] | 8798704
aspartate transaminase | L-glutamate + oxaloacetate -> 2-oxoglutarate + L-aspartate | mitochondrion | 2.6.1.1 | YKL106W [Fusarium_graminearum@Seq_10469] | 1482685
isoleucine transaminase | 2-oxoglutarate + L-isoleucine <-> (S)-3-methyl-2-oxopentanoate + L-glutamate | mitochondrion | 2.6.1.42 | YHR208W [Fusarium_graminearum@Seq_8285] | 8798704
valine transaminase, mitochondiral | 2-oxoglutarate + L-valine <-> 3-methyl-2-oxobutanoate + L-glutamate | mitochondrion | 2.6.1.42 | YHR208W [Fusarium_graminearum@Seq_8285] | 9748245
L-erythro-4-hydroxyglutamate:2-oxoglutarate aminotransferase | 2-oxoglutarate + erythro-4-hydroxy-L-glutamic acid -> 4-hydroxy-2-oxoglutarate + L-glutamate | mitochondrion | 2.6.1.1 | YKL106W [Fusarium_graminearum@Seq_10469] | -
aspartate kinase | ATP + L-aspartate -> 4-phospho-L-aspartate + ADP | cytoplasm | 2.7.2.4 | YER052C [Fusarium_graminearum@Seq_6421] | 9315655
aspartate-semialdehyde dehydrogenase | 4-phospho-L-aspartate + H+ + NADPH -> L-aspartate 4-semialdehyde + NADP(+) + phosphate | cytoplasm | 1.2.1.11 | YDR158W [Fusarium_graminearum@Seq_11797] | 2570346
homoserine dehydrogenase (NADH) | H+ + L-aspartate 4-semialdehyde + NADH -> L-homoserine + NAD | cytoplasm | 1.1.1.3 | YJR139C [Fusarium_graminearum@Seq_203] | 8500624, 11341914
homoserine O-trans-acetylase | acetyl-CoA + L-homoserine -> coenzyme A + O-acetyl-L-homoserine | cytoplasm | 2.3.1.31 | YNL277W [Fusarium_graminearum@Seq_12065] | 16232856
cystathionine gamma-synthase | L-cysteine + O-acetyl-L-homoserine -> acetate + H+ + L-cystathionine | cytoplasm | 2.5.1.48 | YML082W [Fusarium_graminearum@Seq_10987] | 10821189
cystathionine b-lyase | H2O + L-cystathionine -> ammonium + L-homocysteine + pyruvate | cytoplasm | 4.4.1.8 | YGL184C [Fusarium_graminearum@Seq_7189] | 10922376
5-methyltetrahydropteroyltriglutamate-homocysteine S-methyltransferase | 5-methyltetrahydropteroyltri-L-glutamic acid + L-homocysteine -> L-methionine + tetrahydropteroyltri-L-glutamic acid | cytoplasm | 2.1.1.14 | YER091C [Fusarium_graminearum@Seq_8328] | 3542720
methionine adenosyltransferase | ATP + H2O + L-methionine -> diphosphate + phosphate + S-adenosyl-L-methionine | cytoplasm | 2.5.1.6 | YDR502C [Fusarium_graminearum@Seq_9391] | 194884
adenosylmethionine decarboxylase | H+ + S-adenosyl-L-methionine -> carbon dioxide + S-adenosylmethioninamine | cytoplasm | 4.1.1.50 | YOL052C [Fusarium_graminearum@Seq_348] | 3087344
spermidine synthase | putrescine + S-adenosylmethioninamine -> 5'-S-methyl-5'-thioadenosine + H+ + spermidine | cytoplasm | 2.5.1.16 | YPR069C [Fusarium_graminearum@Seq_7615] or Fusarium_graminearum@Seq_4151 | -
5'-methylthioadenosine phosphorylase | 5'-S-methyl-5'-thioadenosine + phosphate -> adenine + S-methyl-5-thio-alpha-D-ribose 1-phosphate | cytoplasm | 2.4.2.28 | YLR017W [Fusarium_graminearum@Seq_1035] | 14506228
homocysteine S-methyltransferase | L-homocysteine + S-adenosyl-L-methionine -> H+ + L-methionine + S-adenosyl-L-homocysteine | cytoplasm | 2.1.1.10 | YPL273W [Fusarium_graminearum@Seq_9811] | 11013242
adenosylhomocysteinase | H2O + S-adenosyl-L-homocysteine -> adenosine + L-homocysteine | cytoplasm | 3.3.1.1 | YER043C [Fusarium_graminearum@Seq_5443] | 15556636
cystathionine beta-synthase | L-homocysteine + L-serine -> H2O + L-cystathionine | cytoplasm | 4.2.1.22 | YGR155W [Fusarium_graminearum@Seq_6488] | 10766767
cystathionine g-lyase | H2O + L-cystathionine -> 2-oxobutanoate + ammonium + L-cysteine | cytoplasm | 4.4.1.1 | YAL012W [Fusarium_graminearum@Seq_5722] | 1577698
O-succinylhomoserine lyase (L-cysteine) | L-cysteine + O-succinyl-L-homoserine <-> H+ + L-cystathionine + succinate | cytoplasm | 4.4.1.1 | YML082W [Fusarium_graminearum@Seq_10987] or YAL012W [Fusarium_graminearum@Seq_5722] | 8511969
methionine synthase | 5-methyltetrahydrofolate + L-homocysteine -> H+ + L-methionine + THF | cytoplasm | 2.1.1.14 | YER091C [Fusarium_graminearum@Seq_8328] | 16083849
O-acetylhomoserine (thiol)-lyase | methanethiol + O-acetyl-L-homoserine -> acetate + H+ + L-methionine | cytoplasm | 2.5.1.47, 2.5.1.49 | YLR303W [Fusarium_graminearum@Seq_3414] | 15042590
O-acetylhomoserine (thiol)-lyase | hydrogen sulfide + O-acetyl-L-homoserine -> acetate + H+ + L-homocysteine | cytoplasm | 2.5.1.47, 2.5.1.49 | YLR303W [Fusarium_graminearum@Seq_3414] | 15042590
homoserine dehydrogenase (NADP) | H+ + L-aspartate 4-semialdehyde + NADPH -> L-homoserine + NADP(+) | cytoplasm | 1.1.1.3 | YJR139C [Fusarium_graminearum@Seq_203] | 8500624
cysteine synthase | hydrogen sulfide + O-acetyl-L-serine -> acetate + H+ + L-cysteine | cytoplasm | 2.5.1.47, 2.5.1.49 | YLR303W [Fusarium_graminearum@Seq_3414] | 21623372, 7765825
L-serine deaminase | L-serine -> ammonium + pyruvate | cytoplasm | 4.3.1.17, 4.3.1.19 | YCL064C [Fusarium_graminearum@Seq_4109] | 2194168
L-threonine deaminase | L-threonine -> 2-oxobutanoate + ammonium | cytoplasm | 4.3.1.17, 4.3.1.19 | YCL064C [Fusarium_graminearum@Seq_4109] | 1628804
malate dehydrogenase | (S)-malate + NAD <-> H+ + NADH + oxaloacetate | mitochondrion | 1.1.1.37 | YKL085W [Fusarium_graminearum@Seq_7591] | 9175438
purine-nucleoside phosphorylase | nicotinamide ribose + phosphate -> alpha-D-ribose 1-phosphate(2-) + H+ + nicotinamide | cytoplasm | 2.4.2.1, 2.4.2.28, 3.2.2.3 | YDR400W [Fusarium_graminearum@Seq_3317] and YLR017W [Fusarium_graminearum@Seq_1035] | 17482543
aspartate transaminase | 2-oxoglutarate + L-aspartate <-> L-glutamate + oxaloacetate | peroxisome | 2.6.1.1 | YLR027C [Fusarium_graminearum@Seq_6392] | 9288922
tyrosine transaminase | 3-(4-hydroxyphenyl)pyruvate + L-glutamate -> 2-oxoglutarate + L-tyrosine | peroxisome | 2.6.1.1 | YLR027C [Fusarium_graminearum@Seq_6392] | -
L-erythro-4-hydroxyglutamate:2-oxoglutarate aminotransferase | 2-oxoglutarate + erythro-4-hydroxy-L-glutamic acid -> 4-hydroxy-2-oxoglutarate + L-glutamate | peroxisome | 2.6.1.1 | YLR027C [Fusarium_graminearum@Seq_6392] | -

Subsystem: Cysteine and methionine metabolism